AGORA2 Escherichia coli 541 15: Folate metabolism
Organism: Escherichia coli 541 15
29 reactions and 32 genes.

- chorismate + L-glutamine => 4-amino-4-deoxychorismate + L-glutamate in the cytosol. 4-amino-4-deoxychorismate synthase (EC 2.6.1.85), encoded by 752785.3.2231_22.peg or 752785.3.97_21.peg.
- 4-amino-4-deoxychorismate => 4-Aminobenzoate + proton + Pyruvate in the cytosol. 4-aminobenzoate synthase (EC 4.1.3.38), encoded by 752785.3.3968.peg.
- 2-Amino-4-hydroxy-6-hydroxymethyl-7,8-dihydropteridine + 4-Aminobenzoate => Dihydropteroate + Water in the cytosol. dihydropteroate synthase (EC 2.5.1.15), encoded by (EC54115_RS17735 or WP_000764731.1) or WP_000445236.1.
- ATP + Dihydropteroate + L-glutamate => ADP + 7,8-Dihydrofolate + proton + hydrogenphosphate in the cytosol. dihydrofolate synthase (EC 6.3.2.12), encoded by 752785.3.1695_11_19.peg.
- 7,8-Dihydrofolate + Nicotinamide adenine dinucleotide phosphate <=> Folate + Nicotinamide adenine dinucleotide phosphate - reduced in the cytosol. dihydrofolate reductase (EC 1.5.1.3), encoded by EC54115_RS05940 or (WP_000624375.1 or EC54115_RS21015).
- 7,8-Dihydrofolate + proton + Nicotinamide adenine dinucleotide phosphate - reduced <=> Nicotinamide adenine dinucleotide phosphate + 5,6,7,8-Tetrahydrofolate in the cytosol. Dihydrofolate Reductase (EC 1.5.1.3), encoded by 752785.3.650_12.peg.
- 5-formyltetrahydrofolate(2-) + L-glutamate <=> proton + N-Formyl-L-glutamate + 5,6,7,8-Tetrahydrofolate in the cytosol. 5-Formyltetrahydrofolate:L-glutamate N-formiminotransferase, encoded by EC54115_RS23920 or WP_000004453.1.
- ATP + L-glutamate + 5,6,7,8-Tetrahydrofolate => ADP + proton + hydrogenphosphate + Tetrahydrofolyl-[Glu](2) in the cytosol. TetrahydrofolateL-glutamate gamma-ligase (ADP-forming) (EC 6.3.2.17), encoded by 752785.3.1695_11_19.peg.
- 5-Formiminotetrahydrofolate + L-glutamate <=> N-Formimidoyl-L-glutamate + proton + 5,6,7,8-Tetrahydrofolate in the cytosol. Glutamate formiminotransferase (EC 2.1.2.5) @ Glutamate formyltransferase, encoded by WP_000004453.1 or EC54115_RS23920.
- Glycine + Nicotinamide adenine dinucleotide + 5,6,7,8-Tetrahydrofolate => Carbon dioxide + 5,10-Methylenetetrahydrofolate + Nicotinamide adenine dinucleotide - reduced + Ammonium in the cytosol. Glycine Cleavage System (EC 2.1.2.10), encoded by WP_001028619.1 or EC54115_RS16640.
- 5-Methyltetrahydrofolate + Nicotinamide adenine dinucleotide phosphate <=> 2 proton + 5,10-Methylenetetrahydrofolate + Nicotinamide adenine dinucleotide phosphate - reduced in the cytosol. methylenetetrahydrofolate reductase NADPH2 (EC 1.5.1.20), encoded by WP_000007523.1 or EC54115_RS02080.
- 5,10-Methylenetetrahydrofolate + Nicotinamide adenine dinucleotide phosphate <=> 5,10-Methenyltetrahydrofolate + Nicotinamide adenine dinucleotide phosphate - reduced in the cytosol. Methylenetetrahydrofolate Dehydrogenase (NADP) (EC 1.5.1.5), encoded by EC54115_RS10035 and EC54115_RS10035.
- 5-formyltetrahydrofolate(2-) + proton <=> Water + 5,10-Methenyltetrahydrofolate in the cytosol. aminomethyltransferase, encoded by WP_001028619.1 or EC54115_RS16640.
- Water + 5,10-Methenyltetrahydrofolate <=> 10-Formyltetrahydrofolate + proton in the cytosol. Methenyltetrahydrofolate Cyclohydrolase (EC 3.5.4.9), encoded by EC54115_RS10035 and EC54115_RS10035.
- 10-Formyltetrahydrofolate + ATP + 4 L-glutamate => 10-formyltetrahydrofolate-[Glu](5) + ADP + 3 Water + proton + hydrogenphosphate in the cytosol. Folylpolyglutamate Synthetase (10Fthf) (EC 6.3.2.17), encoded by EC54115_RS15895 and EC54115_RS15895.
- 10-Formyltetrahydrofolate + Water => Formate + proton + 5,6,7,8-Tetrahydrofolate in the cytosol. formyltetrahydrofolate deformylase (EC 3.5.1.10), encoded by EC54115_RS05245 or WP_000555849.1.
- N2-Formyl-N1-(5-phospho-D-ribosyl)glycinamide + 2 proton + 5,6,7,8-Tetrahydrofolate <=> N1-(5-Phospho-D-ribosyl)glycinamide + Water + 5,10-Methenyltetrahydrofolate in the cytosol. rxn03005, encoded by WP_001028619.1 or EC54115_RS16640.
- 2-Amino-4-hydroxy-6-hydroxymethyl-7,8-dihydropteridine diphosphate + 4-Aminobenzoate => Dihydropteroate + Diphosphate in the cytosol. dihydropteroate synthase (EC 2.5.1.15), encoded by 752785.3.1342.peg.
- 7,8-dihydroneopterin 3-triphosphate(4-) + 3 Water => Dihydroneopterin + 2 proton + 3 hydrogenphosphate in the cytosol. alkaline phosphatase (Dihydroneopterin) (EC 3.1.3.1), encoded by WP_000814399.1 or EC54115_RS14825.
- Dihydroneopterin => 2-Amino-4-hydroxy-6-hydroxymethyl-7,8-dihydropteridine + glycolaldehyde in the cytosol. dihydroneopterin aldolase (EC 4.1.2.25), encoded by 752785.3.2488_7.peg.
- 2-Amino-4-hydroxy-6-hydroxymethyl-7,8-dihydropteridine + ATP => 2-Amino-4-hydroxy-6-hydroxymethyl-7,8-dihydropteridine diphosphate + AMP + proton in the cytosol. 2-amino-4-hydroxy-6-hydroxymethyldihydropteridine diphosphokinase (EC 2.7.6.3), encoded by 752785.3.552.peg.
- meso-2,6-Diaminoheptanedioate + Water + Nicotinamide adenine dinucleotide phosphate <=> proton + L-2-Amino-6-oxopimelate + Nicotinamide adenine dinucleotide phosphate - reduced + Ammonium in the cytosol. Meso-diaminopimelate D-dehydrogenase (EC 1.4.1.16), encoded by 752785.3.2775.peg.
- 7,8-dihydroneopterin 3-triphosphate(4-) + Water => Dihydroneopterin monophosphate + proton + Diphosphate in the cytosol. Dihydroneopterin triphosphate pyrophosphatase (EC 3.6.1.-), no gene assigned.
- Dihydroneopterin monophosphate + Water => Dihydroneopterin + hydrogenphosphate in the cytosol. Dihydroneopterin monophosphate dephosphorylase (EC 3.6.1.-), no gene assigned.
- 5-formyltetrahydrofolate(2-) + ATP => ADP + 5,10-Methenyltetrahydrofolate + hydrogenphosphate in the cytosol. 5-Formethyltetrahydrofolate Cyclo-Ligase (EC 6.3.3.2), encoded by EC54115_RS11060 or WP_000192748.1.
- GTP + Water => Formamidopyrimidine nucleoside triphosphate in the cytosol. GTP 7, 8-8, 9-Dihydrolase (EC 3.5.4.16), encoded by EC54115_RS19765 or (WP_001065691.1 or EC54115_RS01025).
- Formamidopyrimidine nucleoside triphosphate + Water => 2,5-Diaminopyrimidine nucleoside triphosphate + Formate + proton in the cytosol. Formamidopyrimidine Nucleoside Triphosphate 7, 8-8, 9-Dihydrolase (EC 3.5.4.16), encoded by EC54115_RS19765 or (WP_001065691.1 or EC54115_RS01025).
- 2,5-Diaminopyrimidine nucleoside triphosphate => 2,5-Diamino-6-(5-triphosphoryl-3,4-trihydroxy-2-oxopentyl)- amino-4-oxopyrimidine in the cytosol. GTP 7, 8-8, 9-Dihydrolase (EC 3.5.4.16), encoded by EC54115_RS19765 or (WP_001065691.1 or EC54115_RS01025).
- 7,8-dihydroneopterin 3-triphosphate(4-) + Water => 2,5-Diamino-6-(5-triphosphoryl-3,4-trihydroxy-2-oxopentyl)- amino-4-oxopyrimidine in the cytosol. 2-Amino-4-Hydroxy-6- (Erythro-1, 2, 3-Trihydroxypropyl) Dihydropteridine Triphosphate 7, 8-8, 9-Dihydrolase (EC 3.5.4.16), encoded by EC54115_RS19765 or (EC54115_RS01025 or WP_001065691.1).